Gut microbiome atlas model msp_0543c: Histidine metabolism
Organism: Alistipes sp. CHKCI003 (metagenomic species pangenome msp_0543c)
8 reactions.
The model file names no subsystems; reactions are grouped by the subsystem or pathway that their identifiers have in BiGG, VMH, KEGG or MetaCyc, so a group may be only a fragment of its pathway.

1. Nalpha-(beta-alanyl)-L-histidine hydrolase, EC 3.4.13.3, 3.4.13.20
   H2O + Carnosine ⇌ beta-Alanine + L-Histidine  (cytosol)

2. beta-Alanyl-N(pai)-methyl-L-histidine hydrolase, EC 3.4.13.5, 3.4.13.20
   H2O + Anserine ⇌ beta-Alanine + 1-Methylhistidine  (cytosol)

3. L-Histidine ammonia-lyase, EC 4.3.1.3
   L-Histidine ⇌ NH3 + Urocanate  (cytosol)

4. 4-imidazolone-5-propanoate amidohydrolase, EC 3.5.2.7
   H2O + 4-Imidazolone-5-propanoate → N-Formimino-L-glutamate  (cytosol)

5. 5-Formiminotetrahydrofolate:L-glutamate N-formiminotransferase, EC 2.1.2.5
   L-Glutamate + 5-Formiminotetrahydrofolate ⇌ Tetrahydrofolate + N-Formimino-L-glutamate  (cytosol)

6. 4,5-Dihydro-4-oxo-5-imidazolepropanoate hydro-lyase, EC 4.2.1.49
   4-Imidazolone-5-propanoate → H2O + Urocanate  (cytosol)

7. L-Histidinol-phosphate phosphohydrolase, EC 3.1.3.15
   H2O + L-histidinol-phosphate → Phosphate + H+ + L-Histidinol  (cytosol)

8. 5-Amino-2-oxopentanoate:2-oxoglutarate aminotransferase, EC 2.6.1.9
   2-Oxoglutarate + L-histidinol-phosphate ⇌ L-Glutamate + imidazole acetol-phosphate  (cytosol)